Pathway: Polycyclic aromatic hydrocarbon degradation - Bradyrhizobium sp. BF49
KEGG pathway brad00624
Organism: Bradyrhizobium sp. BF49 (Prokaryotes > Bacteria > Alphaproteobacteria > Bradyrhizobium)
Genes are placed on KEGG's reference pathway by orthology. The organism may not use every step.
Class: Metabolism > Xenobiotics biodegradation and metabolism

[Reactions]
* Phthalate => cis-4,5-Dihydroxycyclohexa-1(6),2-diene-1,2-dicarboxylate. Phthalate + Oxygen + NADH + H+ <=> cis-4,5-Dihydroxycyclohexa-1(6),2-diene-1,2-dicarboxylate + NAD+ (R03630, EC 1.14.12.7). Catalysed by phthalate 4,5-dioxygenase: BF49_7248.
* 3,4-Dihydroxybenzoate => 3-Carboxy-cis,cis-muconate. 3,4-Dihydroxybenzoate + Oxygen <=> 3-Carboxy-cis,cis-muconate (R01631, EC 1.13.11.3). Catalysed by protocatechuate 3,4-dioxygenase, alpha subunit: BF49_2610, BF49_7258; protocatechuate 3,4-dioxygenase, beta subunit: BF49_2611, BF49_7259.
